Glutamate metabolism in Acinetobacter baumannii AB5256
Subsystem of AGORA2 Acinetobacter baumannii AB5256, a genome-scale metabolic model of Acinetobacter baumannii AB5256, version 2.01. It holds 10 reactions and 13 genes.

- D-Glutamate ⇌ L-glutamate in the cytosol. glutamate racemase (EC 5.1.1.3), encoded by 1116235.3.1190.peg or 1116235.3.473.peg.
- 2-Oxoglutarate + L-alanine ⇌ L-glutamate + Pyruvate in the cytosol. L-Alanine Transaminase (EC 2.6.1.2), encoded by 1116235.3.2433.peg or 1116235.3.3497.peg.
- ATP + L-glutamate + Ammonium → ADP + L-glutamine + H+ + phosphate in the cytosol. Glutamine Synthetase (EC 6.3.1.2), encoded by 1116235.3.3349_18.peg.
- L-glutamine + H2O → L-glutamate + Ammonium in the cytosol. glutaminase (EC 1.4.1.13, 1.4.7.1, 3.5.1.2, 3.5.1.38, 4.3.3.6, 6.3.4.2, 6.3.5.2, 6.3.5.4, 6.3.5.5), encoded by 1116235.3.1669.peg.
- L-glutamate + H2O + NADP+ ⇌ 2-Oxoglutarate + H+ + NADPH + Ammonium in the cytosol. glutamate dehydrogenase (NADP) (EC 1.4.1.4), encoded by 1116235.3.1738_8.peg.
- 4-Aminobutanoate + 2-Oxoglutarate → L-glutamate + Succinic semialdehyde in the cytosol. 4-aminobutyrate transaminase (EC 2.6.1.19), encoded by H022_RS0101965.
- 2 L-glutamate + NADP+ ⇌ 2-Oxoglutarate + L-glutamine + H+ + NADPH in the cytosol. L-Glutamate:NADP+ oxidoreductase (transaminating) (EC 1.4.1.13), encoded by H022_RS0101430 and H022_RS0101425.
- 2-Oxoglutarate + L-glutamine + H+ + NADH → 2 L-glutamate + NAD+ in the cytosol. glutamate synthase (NADH2) (EC 1.4.1.13), encoded by 1116235.3.258_2.peg or 1116235.3.259_1.peg.
- 1-Pyrroline-5-carboxylate + 2 H2O + NAD+ → L-glutamate + H+ + NADH in the cytosol. 1-pyrroline-5-carboxylate dehydrogenase (EC 1.5.1.12), encoded by H022_RS0112435.
- L-Glutamate 5-semialdehyde + H2O + NAD+ → L-glutamate + 2 H+ + NADH in the cytosol. 1-pyrroline-5-carboxylate dehydrogenase (EC 1.5.1.12), encoded by H022_RS0112435.

Genes: H022_RS0101965, 1116235.3.2433.peg, 1116235.3.3497.peg, 1116235.3.3349_18.peg, 1116235.3.1738_8.peg, 1116235.3.1669.peg, H022_RS0101430, H022_RS0101425, 1116235.3.1190.peg, 1116235.3.473.peg, 1116235.3.258_2.peg, 1116235.3.259_1.peg, H022_RS0112435